Model Exported from COBRA Toolbox (emilpaulitz/PCM): MetaCyc:lysine degradation II
Organism: an organism or community that the file does not name
8 reactions and 8 genes.

reaction | equation | compartment | EC | gene rule | PMID
R01933_EXP_1: 2-oxoadipate dehydrogenase complex | 3 H+, proton + 2-Oxoadipate + CoA + NAD+ => NADH + Glutaryl-CoA + CO2, carbon dioxide | chloroplast | - | ATTul_0_1G21780 | -
R01933_EXP_2: 2-oxoadipate dehydrogenase complex | 3 H+, proton + 2-Oxoadipate + CoA + NAD+ => NADH + Glutaryl-CoA + CO2, carbon dioxide | chloroplast | - | ATTul_0_1G25090 | -
R01933_EXP_3: 2-oxoadipate dehydrogenase complex | 3 H+, proton + 2-Oxoadipate + CoA + NAD+ => NADH + Glutaryl-CoA + CO2, carbon dioxide | chloroplast | - | ATTul_0_1G42120 | -
R01933_EXP_4: 2-oxoadipate dehydrogenase complex | 3 H+, proton + 2-Oxoadipate + CoA + NAD+ => NADH + Glutaryl-CoA + CO2, carbon dioxide | chloroplast | - | ATTul_0_1G52670 | -
R01933_EXP_5: 2-oxoadipate dehydrogenase complex | 3 H+, proton + 2-Oxoadipate + CoA + NAD+ => NADH + Glutaryl-CoA + CO2, carbon dioxide | chloroplast | - | ATTul_0_1G71750 | -
R01933_EXP_6: 2-oxoadipate dehydrogenase complex | 3 H+, proton + 2-Oxoadipate + CoA + NAD+ => NADH + Glutaryl-CoA + CO2, carbon dioxide | chloroplast | - | ATTul_0_3G20790 | -
R01933_EXP_7: 2-oxoadipate dehydrogenase complex | 3 H+, proton + 2-Oxoadipate + CoA + NAD+ => NADH + Glutaryl-CoA + CO2, carbon dioxide | chloroplast | - | ATTul_0_3G35510 | -
R01933_EXP_8: 2-oxoadipate dehydrogenase complex | 3 H+, proton + 2-Oxoadipate + CoA + NAD+ => NADH + Glutaryl-CoA + CO2, carbon dioxide | chloroplast | - | ATTul_0_3G51540 | -

Genes: ATTul_0_1G21780, ATTul_0_1G25090, ATTul_0_1G42120, ATTul_0_1G52670, ATTul_0_1G71750, ATTul_0_3G20790, ATTul_0_3G35510, ATTul_0_3G51540